One subsystem of lane122s000605_bin.2.o (franciscozorrilla/soil_auxo), a genome-scale metabolic model of an organism or community that the file does not name: 33 reactions and 36 genes.
The model file names no subsystems; reactions are grouped by the subsystem or pathway that their identifiers have in BiGG, VMH, KEGG or MetaCyc, so a group may be only a fragment of its pathway.

reaction | equation | compartment | EC | gene rule | PMID
ATP synthase (four protons for one ATP) (periplasm) | ADP [cytosol] + 4 H+ [periplasm] + Phosphate [cytosol] <=> ATP [cytosol] + H2O [cytosol] + 3 H+ [cytosol] | several | 3.6.3.14 | k141_246815_flag_1_multi_6_0000_len_3747_5 | -
Calcium transport via ABC system | ATP [cytosol] + Calcium [extracellular space] + H2O [cytosol] => ADP [cytosol] + Calcium [cytosol] + H+ [cytosol] + Phosphate [cytosol] | several | 3.6.3.8 | k141_421160_flag_1_multi_6_0000_len_15780_10 | -
Cytochrome oxidase bd (ubiquinol-8: 2 protons) (periplasm) | 2 H+ [cytosol] + 0.5 O2 [cytosol] + Ubiquinol-8 [cytosol] => H2O [cytosol] + 2 H+ [periplasm] + Ubiquinone-8 [cytosol] | several | - | k141_281085_flag_1_multi_5_0000_len_4017_4 and k141_44597_flag_0_multi_6_9955_len_16271_2 | -
Formate dehydrogenase (quinone-8) (periplasm) | Formate [periplasm] + 2 H+ [cytosol] + Ubiquinone-8 [cytosol] => CO2 [periplasm] + H+ [periplasm] + Ubiquinol-8 [cytosol] | several | - | k141_44597_flag_0_multi_6_9955_len_16271_5 or (k141_44597_flag_0_multi_6_9955_len_16271_5 and k141_44597_flag_0_multi_6_9955_len_16271_6) | -
Formate dehydrogenase (quinone-8) (periplasm) | Formate [periplasm] + 2 H+ [cytosol] + Ubiquinone-8 [cytosol] => CO2 [cytosol] + H+ [periplasm] + Ubiquinol-8 [cytosol] | several | 1.2.2.1 | k141_44597_flag_0_multi_6_9955_len_16271_5 and k141_44597_flag_0_multi_6_9955_len_16271_6 | -
Glycerol-3-phosphate dehydrogenase (ubiquinone-8) | Glycerol 3-phosphate + Ubiquinone-8 => Dihydroxyacetone phosphate + Ubiquinol-8 | cytosol | - | k141_174803_flag_1_multi_5_0000_len_1882_1 or k141_434294_flag_1_multi_6_0000_len_2500_1 or (k141_174803_flag_1_multi_5_0000_len_1882_1 and k141_434294_flag_1_multi_6_0000_len_2500_1) | -
Glycerol-3-phosphate dehydrogenase (demethylmenaquinone-8) | 2-Demethylmenaquinone 8 + Glycerol 3-phosphate => 2-Demethylmenaquinol 8 + Dihydroxyacetone phosphate | cytosol | 1.1.99.5 | k141_174803_flag_1_multi_5_0000_len_1882_1 or k141_434294_flag_1_multi_6_0000_len_2500_1 or (k141_174803_flag_1_multi_5_0000_len_1882_1 and k141_434294_flag_1_multi_6_0000_len_2500_1) | -
Glucose dehydrogenase (ubiquinone-8 as acceptor) (periplasm) | D-Glucose [periplasm] + H2O [periplasm] + Ubiquinone-8 [cytosol] => D-Gluconate [periplasm] + H+ [periplasm] + Ubiquinol-8 [cytosol] | several | - | k141_259977_flag_1_multi_6_0000_len_7103_3 or k141_468809_flag_1_multi_2_0000_len_2570_5 | -
Hydrogenase (ubiquinone-8: 2 protons) (periplasm) | Hydrogen [cytosol] + 2 H+ [cytosol] + Ubiquinone-8 [cytosol] => 2 H+ [periplasm] + Ubiquinol-8 [cytosol] | several | - | k141_212433_flag_1_multi_6_0000_len_16817_1 and k141_319189_flag_1_multi_4_0000_len_1522_1 | -
Hydrogenase (Demethylmenaquinone-8: 2 protons) (periplasm) | 2-Demethylmenaquinone 8 [cytosol] + Hydrogen [cytosol] + 2 H+ [cytosol] => 2-Demethylmenaquinol 8 [cytosol] + 2 H+ [periplasm] | several | 1.18.99.1 | k141_212433_flag_1_multi_6_0000_len_16817_1 and k141_319189_flag_1_multi_4_0000_len_1522_1 | -
L-Lactate dehydrogenase (ubiquinone) | L-Lactate + Ubiquinone-8 => Pyruvate + Ubiquinol-8 | cytosol | 1.1.2.3 | k141_172882_flag_1_multi_7_0000_len_4462_2 and k141_272688_flag_1_multi_5_0000_len_4591_2 and k141_361778_flag_1_multi_5_0000_len_7234_8 | -
NADH dehydrogenase (ubiquinone-8 & 3 protons) (periplasm) | 4 H+ [cytosol] + NADH [cytosol] + Ubiquinone-8 [cytosol] => 3 H+ [periplasm] + NAD+ [cytosol] + Ubiquinol-8 [cytosol] | several | 1.6.5.3 | (k141_133138_flag_1_multi_4_0000_len_4657_4 and k141_371570_flag_1_multi_4_0000_len_2906_1 and k141_472894_flag_1_multi_5_0000_len_11498_6 and k141_50754_flag_1_multi_5_0000_len_10547_11 and k141_50754_flag_1_multi_5_0000_len_10547_2) or (k141_133138_flag_1_multi_4_0000_len_4657_4 and k141_283661_flag_1_multi_5_0000_len_7273_5 and k141_371570_flag_1_multi_4_0000_len_2906_1 and k141_472894_flag_1_multi_5_0000_len_11498_6 and k141_50754_flag_1_multi_5_0000_len_10547_11 and k141_50754_flag_1_multi_5_0000_len_10547_2) | -
NADH dehydrogenase (demethylmenaquinone-8 & 3 protons) (periplasm) | 2-Demethylmenaquinone 8 [cytosol] + 4 H+ [cytosol] + NADH [cytosol] => 2-Demethylmenaquinol 8 [cytosol] + 3 H+ [periplasm] + NAD+ [cytosol] | several | 1.6.5.3 | (k141_133138_flag_1_multi_4_0000_len_4657_4 and k141_371570_flag_1_multi_4_0000_len_2906_1 and k141_472894_flag_1_multi_5_0000_len_11498_6 and k141_50754_flag_1_multi_5_0000_len_10547_11 and k141_50754_flag_1_multi_5_0000_len_10547_2) or (k141_133138_flag_1_multi_4_0000_len_4657_4 and k141_283661_flag_1_multi_5_0000_len_7273_5 and k141_371570_flag_1_multi_4_0000_len_2906_1 and k141_472894_flag_1_multi_5_0000_len_11498_6 and k141_50754_flag_1_multi_5_0000_len_10547_11 and k141_50754_flag_1_multi_5_0000_len_10547_2) | -
NADH dehydrogenase (ubiquinone-8 ) | H+ + NADH + Ubiquinone-8 => NAD+ + Ubiquinol-8 | cytosol | - | k141_285030_flag_1_multi_7_0000_len_4309_1 | -
NADH dehydrogenase (demethylmenaquinone-8 & 0 protons) | 2-Demethylmenaquinone 8 + H+ + NADH => 2-Demethylmenaquinol 8 + NAD+ | cytosol | - | k141_285030_flag_1_multi_7_0000_len_4309_1 | -
NAD transhydrogenase | NAD+ + NADPH => NADH + NADP+ | cytosol | 1.6.1.1, 1.6.1.2, 1.6.1.3 | k141_117212_flag_1_multi_7_0000_len_14553_12 and k141_117212_flag_1_multi_7_0000_len_14553_13 | -
Nitrate reductase (Ubiquinol-8) (periplasm) | 2 H+ [cytosol] + Nitrate [cytosol] + Ubiquinol-8 [cytosol] => H2O [cytosol] + 2 H+ [periplasm] + Nitrite [cytosol] + Ubiquinone-8 [cytosol] | several | - | - | -
Nitrite Reductase (NADH) | 5 H+ + 3 NADH + Nitrite => 2 H2O + 3 NAD+ + Ammonium | cytosol | 1.7.1.15, 1.7.1.4 | k141_340425_flag_1_multi_7_0000_len_6231_1 | -
Polyphosphate kinase | ATP + Phosphate => ADP + Diphosphate | cytosol | - | k141_12388_flag_1_multi_5_0000_len_3391_4 | -
Polyphosphate kinase | ATP + Diphosphate => ADP + Inorganic triphosphate | cytosol | - | k141_12388_flag_1_multi_5_0000_len_3391_4 | -
Quinol monooxygenase (Ubiquinol-8) | 2 O2 + Ubiquinol-8 => 2 H+ + 2 Superoxide anion + Ubiquinone-8 | cytosol | - | k141_298504_flag_1_multi_7_0000_len_9462_2 | -
NAD(P) transhydrogenase (periplasm) | 2 H+ [periplasm] + NADH [cytosol] + NADP+ [cytosol] => 2 H+ [cytosol] + NAD+ [cytosol] + NADPH [cytosol] | several | 1.6.1.1 | k141_117212_flag_1_multi_7_0000_len_14553_12 and k141_117212_flag_1_multi_7_0000_len_14553_13 | -
Thioredoxin reductase (NADPH) | H+ + NADPH + Oxidized thioredoxin => NADP+ + Reduced thioredoxin | cytosol | 1.6.4.5, 1.8.1.9 | k141_303608_flag_1_multi_6_0000_len_6850_2 or k141_317551_flag_1_multi_6_0000_len_27277_4 or k141_459227_flag_1_multi_6_0000_len_13017_7 or k141_6762_flag_1_multi_6_0000_len_7487_2 or (k141_303608_flag_1_multi_6_0000_len_6850_2 and k141_317551_flag_1_multi_6_0000_len_27277_4) or (k141_303608_flag_1_multi_6_0000_len_6850_2 and k141_325393_flag_1_multi_7_0000_len_3950_2) | -
Cytochrome oxidase bd (menaquinol-8: 2 protons) (periplasm) | 2 H+ [cytosol] + Menaquinol 8 [cytosol] + 0.5 O2 [cytosol] => H2O [cytosol] + 2 H+ [periplasm] + Menaquinone 8 [cytosol] | several | - | (k141_281085_flag_1_multi_5_0000_len_4017_3 and k141_281085_flag_1_multi_5_0000_len_4017_5) or (k141_281085_flag_1_multi_5_0000_len_4017_4 and k141_44597_flag_0_multi_6_9955_len_16271_2) | -
Formate Dehydrogenase (menaquinone-8) (periplasm) | Formate [periplasm] + 2 H+ [cytosol] + Menaquinone 8 [cytosol] => CO2 [periplasm] + H+ [periplasm] + Menaquinol 8 [cytosol] | several | - | k141_44597_flag_0_multi_6_9955_len_16271_5 or (k141_44597_flag_0_multi_6_9955_len_16271_5 and k141_44597_flag_0_multi_6_9955_len_16271_6) | -
Quinol monooxygenase (menaquinol 8) | Menaquinol 8 + 2 O2 => 2 H+ + Menaquinone 8 + 2 Superoxide anion | cytosol | - | k141_298504_flag_1_multi_7_0000_len_9462_2 | -
Formate Dehydrogenase (menaquinone-8) (periplasm) | Formate [periplasm] + 2 H+ [cytosol] + Menaquinone 8 [cytosol] => CO2 [cytosol] + H+ [periplasm] + Menaquinol 8 [cytosol] | several | 1.2.2.1 | k141_44597_flag_0_multi_6_9955_len_16271_5 and k141_44597_flag_0_multi_6_9955_len_16271_6 | -
Glycerol-3-phosphate dehydrogenase (menaquinone-8) | Glycerol 3-phosphate + Menaquinone 8 => Dihydroxyacetone phosphate + Menaquinol 8 | cytosol | - | k141_174803_flag_1_multi_5_0000_len_1882_1 or k141_434294_flag_1_multi_6_0000_len_2500_1 or (k141_174803_flag_1_multi_5_0000_len_1882_1 and k141_434294_flag_1_multi_6_0000_len_2500_1) | -
Hydrogenase (menaquinone8: 2 protons) (periplasm) | Hydrogen [cytosol] + 2 H+ [cytosol] + Menaquinone 8 [cytosol] => 2 H+ [periplasm] + Menaquinol 8 [cytosol] | several | - | k141_212433_flag_1_multi_6_0000_len_16817_1 and k141_319189_flag_1_multi_4_0000_len_1522_1 | -
L-Lactate dehydrogenase (menaquinone) | L-Lactate + Menaquinone 8 => Menaquinol 8 + Pyruvate | cytosol | 1.1.2.3 | k141_172882_flag_1_multi_7_0000_len_4462_2 and k141_272688_flag_1_multi_5_0000_len_4591_2 and k141_361778_flag_1_multi_5_0000_len_7234_8 | -
NADH dehydrogenase (menaquinone-8 & 0 protons) | H+ + Menaquinone 8 + NADH => Menaquinol 8 + NAD+ | cytosol | - | k141_285030_flag_1_multi_7_0000_len_4309_1 or k141_54808_flag_1_multi_6_0000_len_8544_2 | -
NADH dehydrogenase (menaquinone-8 & 3 protons) (periplasm) | 4 H+ [cytosol] + Menaquinone 8 [cytosol] + NADH [cytosol] => 3 H+ [periplasm] + Menaquinol 8 [cytosol] + NAD+ [cytosol] | several | 1.6.5.3 | (k141_133138_flag_1_multi_4_0000_len_4657_4 and k141_371570_flag_1_multi_4_0000_len_2906_1 and k141_472894_flag_1_multi_5_0000_len_11498_6 and k141_50754_flag_1_multi_5_0000_len_10547_11 and k141_50754_flag_1_multi_5_0000_len_10547_2) or (k141_133138_flag_1_multi_4_0000_len_4657_4 and k141_283661_flag_1_multi_5_0000_len_7273_5 and k141_371570_flag_1_multi_4_0000_len_2906_1 and k141_472894_flag_1_multi_5_0000_len_11498_6 and k141_50754_flag_1_multi_5_0000_len_10547_11 and k141_50754_flag_1_multi_5_0000_len_10547_2) | -
NADPH Quinone Reductase (Menaquinone-8) | H+ + Menaquinone 8 + NADPH => Menaquinol 8 + NADP+ | cytosol | - | k141_50754_flag_1_multi_5_0000_len_10547_5 or k141_54808_flag_1_multi_6_0000_len_8544_2 | -

Genes: k141_246815_flag_1_multi_6_0000_len_3747_5, k141_421160_flag_1_multi_6_0000_len_15780_10, k141_281085_flag_1_multi_5_0000_len_4017_3, k141_281085_flag_1_multi_5_0000_len_4017_5, k141_281085_flag_1_multi_5_0000_len_4017_4, k141_44597_flag_0_multi_6_9955_len_16271_2, k141_44597_flag_0_multi_6_9955_len_16271_5, k141_44597_flag_0_multi_6_9955_len_16271_6, k141_174803_flag_1_multi_5_0000_len_1882_1, k141_434294_flag_1_multi_6_0000_len_2500_1, k141_259977_flag_1_multi_6_0000_len_7103_3, k141_468809_flag_1_multi_2_0000_len_2570_5, k141_212433_flag_1_multi_6_0000_len_16817_1, k141_319189_flag_1_multi_4_0000_len_1522_1, k141_172882_flag_1_multi_7_0000_len_4462_2, k141_272688_flag_1_multi_5_0000_len_4591_2, k141_361778_flag_1_multi_5_0000_len_7234_8, k141_285030_flag_1_multi_7_0000_len_4309_1, k141_54808_flag_1_multi_6_0000_len_8544_2, k141_133138_flag_1_multi_4_0000_len_4657_4, k141_371570_flag_1_multi_4_0000_len_2906_1, k141_472894_flag_1_multi_5_0000_len_11498_6, k141_50754_flag_1_multi_5_0000_len_10547_11, k141_50754_flag_1_multi_5_0000_len_10547_2, k141_283661_flag_1_multi_5_0000_len_7273_5, k141_50754_flag_1_multi_5_0000_len_10547_5, k141_117212_flag_1_multi_7_0000_len_14553_12, k141_117212_flag_1_multi_7_0000_len_14553_13, k141_340425_flag_1_multi_7_0000_len_6231_1, k141_12388_flag_1_multi_5_0000_len_3391_4, k141_298504_flag_1_multi_7_0000_len_9462_2, k141_303608_flag_1_multi_6_0000_len_6850_2, k141_317551_flag_1_multi_6_0000_len_27277_4, k141_459227_flag_1_multi_6_0000_len_13017_7, k141_6762_flag_1_multi_6_0000_len_7487_2, k141_325393_flag_1_multi_7_0000_len_3950_2

Subsystem: Oxidative Phosphorylation